Starch and sucrose metabolism - Helicobacter pylori Gambia94/24
KEGG pathway heg00500
Organism: Helicobacter pylori Gambia94/24 (Prokaryotes > Bacteria > Campylobacterota > Helicobacter)
The steps and any description are KEGG's general ones. This genome's genes are matched to them by orthology.
Class: Metabolism > Carbohydrate metabolism

[Reactions]
* D-Glucose 1-phosphate => UDP-glucose. UTP + D-Glucose 1-phosphate <=> Diphosphate + UDP-glucose (R00289, EC 2.7.7.9). Catalysed by UTP--glucose-1-phosphate uridylyltransferase: HPGAM_03335.
* D-Glucose 1-phosphate <=> D-Glucose 6-phosphate (R08639, EC 5.4.2.2). Catalysed by phosphomannomutase / phosphoglucomutase: HPGAM_06600.
* D-Glucose => D-Glucose 6-phosphate. ATP + D-Glucose <=> ADP + D-Glucose 6-phosphate (R00299, EC 2.7.1.2). Catalysed by glucokinase: glk (HPGAM_05670).
* D-Glucose 6-phosphate <=> D-Fructose 6-phosphate (R00771, EC 5.3.1.9). Catalysed by glucose-6-phosphate isomerase: pgi (HPGAM_06025).
